1-Acyl-sn-glycero-3-phosphoethanolamine (N-C18:0) metabolism (SMP0677212)

Organism: Escherichia coli (strain B / REL606)
Category: Metabolite Pathway / Metabolic
Propagated by homology from SMP0653491

Summary:
The metabolism of 1-Acyl-sn-glycero-3-phosphoethanolamine compounds represents a tightly coordinated sequence of biosynthetic and degradative processes that connect lipid metabolism with central carbon pathways such as glycolysis. The pathway typically begins with the formation of glycerol 3-phosphate, generated through the NADPH-dependent reduction of dihydroxyacetone phosphate (DHAP) by glycerol-3-phosphate dehydrogenase, linking the lipid pathway to glycolytic intermediates. This glycerol 3-phosphate then serves as a foundational scaffold for phospholipid biosynthesis. In the first acylation step, glycerol-3-phosphate acyltransferase transfers an acyl group from a corresponding acyl-CoA (such as lauroyl-, myristoyl-, or palmitoyl-CoA) to the sn-1 position, producing a lysophosphatidic acid (LysoPA) species. A second acyl chain, typically unsaturated, is added at the sn-2 position by 1-acylglycerol-3-phosphate O-acyltransferase, forming a fully acylated phosphatidic acid (PA). This PA is then activated by CDP-diglyceride synthetase using cytidine triphosphate (CTP) to yield CDP-diacylglycerol (CDP-DG), a key intermediate in the biosynthesis of phospholipids. Through the action of phosphatidylserine synthase, L-serine is incorporated to form phosphatidylserine (PS), which is subsequently decarboxylated by phosphatidylserine decarboxylase to produce phosphatidylethanolamine (PE). This PE can then undergo N-acylation of its ethanolamine headgroup, catalyzed by phospholipase A1, which transfers an additional acyl group (often saturated) from an acyl-CoA to form 1-Acyl-sn-glycero-3-phosphoethanolamine (N-acyl-PE). At this point, the N-acyl-PE molecule may function as a membrane-associated signaling or structural lipid. However, it can also be routed back into central metabolism. Glycerophosphoryl diester phosphodiesterase hydrolyzes the compound to yield 1-acyl-sn-glycerol 3-phosphate, ethanolamine, and a proton. The liberated ethanolamine is further catabolized by ethanolamine ammonia-lyase, which converts it into acetaldehyde and ammonia. Acetaldehyde is then oxidized by acetaldehyde dehydrogenase in the presence of NAD⁺ and Coenzyme A to form acetyl-CoA, a core metabolic intermediate that feeds directly into the TCA cycle or glycolysis via the acetyl-CoA.